A KEGG organism pathway
Organism: Shewanella denitrificans (Prokaryotes > Bacteria > other Gammaproteobacteria > Shewanella) (part 6 of 7)
The steps and any description are KEGG's general ones. This genome's genes are matched to them by orthology.

Further reactions
Guanosine 3'-diphosphate 5'-triphosphate <=> Guanosine 3',5'-bis(diphosphate). Guanosine 3'-diphosphate 5'-triphosphate + H2O <=> Guanosine 3',5'-bis(diphosphate) + Orthophosphate (R03409, EC 3.6.1.11, 3.6.1.40). Catalysed by exopolyphosphatase / guanosine-5'-triphosphate,3'-diphosphate pyrophosphatase: Sden_0450.
Guanosine 3',5'-bis(diphosphate) <=> GDP. Guanosine 3',5'-bis(diphosphate) + H2O <=> GDP + Diphosphate (R00336, EC 3.1.7.2). Catalysed by GTP diphosphokinase / guanosine-3',5'-bis(diphosphate) 3'-diphosphatase: Sden_3435.
GDP <=> GTP. GTP + Pyruvate <=> GDP + Phosphoenolpyruvate (R00430, EC 2.7.1.40). Catalysed by pyruvate kinase: Sden_2081.
GTP <=> 3',5'-Cyclic GMP. GTP <=> 3',5'-Cyclic GMP + Diphosphate (R00434, EC 4.6.1.1). Catalysed by adenylate cyclase: Sden_2784.
GMP <=> Guanosine. ATP + Guanosine <=> ADP + GMP (R01228, EC 2.7.1.73). Catalysed by inosine kinase: Sden_1431.
Guanine <=> GMP. GMP + Diphosphate <=> Guanine + 5-Phospho-alpha-D-ribose 1-diphosphate (R01229, EC 2.4.2.8). Catalysed by hypoxanthine phosphoribosyltransferase: Sden_0654.
Xanthine <=> Xanthosine 5'-phosphate. Xanthosine 5'-phosphate + Diphosphate <=> Xanthine + 5-Phospho-alpha-D-ribose 1-diphosphate (R02142, EC 2.4.2.8). Catalysed by hypoxanthine phosphoribosyltransferase: Sden_0654.
Xanthosine 5'-phosphate <=> Xanthosine. Xanthosine 5'-phosphate + H2O <=> Xanthosine + Orthophosphate (R02719, EC 3.1.3.5). Catalysed by 5'-nucleotidase: Sden_1252; 5'-nucleotidase: Sden_1840; 5'/3'-nucleotidase: Sden_1201; 5'-nucleotidase / UDP-sugar diphosphatase: Sden_2137.
Xanthosine <=> Xanthine. Xanthosine + Orthophosphate <=> Xanthine + alpha-D-Ribose 1-phosphate (R02297, EC 2.4.2.1). Catalysed by purine-nucleoside phosphorylase: Sden_1028; purine/pyrimidine-nucleoside phosphorylase: Sden_1472.
dGTP <=> dGMP. dGTP + H2O <=> dGMP + Diphosphate (R01855, EC 3.6.1.-). Catalysed by XTP/dITP diphosphohydrolase: Sden_2686.
dGTP <=> Deoxyguanosine. dGTP + H2O <=> Deoxyguanosine + Triphosphate (R01856, EC 3.1.5.1). Catalysed by dGTPase: Sden_1995.
Deoxyguanosine <=> dGMP. dGMP + H2O <=> Deoxyguanosine + Orthophosphate (R01968, EC 3.1.3.5, 3.1.3.89). Catalysed by 5'-nucleotidase: Sden_1252; 5'-nucleotidase: Sden_1840; 5'/3'-nucleotidase: Sden_1201; 5'-deoxynucleotidase: Sden_1994; 5'-nucleotidase / UDP-sugar diphosphatase: Sden_2137.
Deoxyguanosine <=> Guanine. Deoxyguanosine + Orthophosphate <=> Guanine + 2-Deoxy-D-ribose 1-phosphate (R01969, EC 2.4.2.1). Catalysed by purine-nucleoside phosphorylase: Sden_1028.
GTP <=> dGTP. GTP + Formate <=> dGTP + CO2 + H2O (R11633, EC 1.1.98.6). Catalysed by ribonucleoside-triphosphate reductase (formate): Sden_1419.
Dihydrofolate <=> Folate. Dihydrofolate + NAD+ <=> Folate + NADH + H+ (R02235, EC 1.5.1.3). Catalysed by dihydrofolate reductase: Sden_2922.
Folate <=> Tetrahydrofolate. Tetrahydrofolate + 2 NAD+ <=> Folate + 2 NADH + 2 H+ (R00937, EC 1.5.1.3). Catalysed by dihydrofolate reductase: Sden_2922.
Tetrahydrofolate <=> 10-Formyltetrahydrofolate. 10-Formyltetrahydrofolate + H2O <=> Formate + Tetrahydrofolate (R00944, EC 3.5.1.10). Catalysed by formyltetrahydrofolate deformylase: Sden_1549.
Folinic acid <=> 5,10-Methenyltetrahydrofolate. ATP + Folinic acid + H+ <=> ADP + Orthophosphate + 5,10-Methenyltetrahydrofolate (R02301, EC 6.3.3.2). Catalysed by 5-formyltetrahydrofolate cyclo-ligase: Sden_0828.
Tetrahydrofolate <=> 10-Formyltetrahydrofolate. L-Methionyl-tRNA + 10-Formyltetrahydrofolate <=> Tetrahydrofolate + N-Formylmethionyl-tRNA (R03940, EC 2.1.2.9). Catalysed by methionyl-tRNA formyltransferase: Sden_0023.
Tetrahydrofolate <=> 5,10-Methenyltetrahydrofolate. 5'-Phosphoribosylglycinamide + 5,10-Methenyltetrahydrofolate + H2O <=> 5'-Phosphoribosyl-N-formylglycinamide + Tetrahydrofolate (R04326, EC 2.1.2.2). Catalysed by phosphoribosylglycinamide formyltransferase 1: Sden_2095.
Folate <=> Tetrahydrofolate. Tetrahydrofolate + 2 NADP+ <=> Folate + 2 NADPH + 2 H+ (R00940, EC 1.5.1.3). Catalysed by dihydrofolate reductase: Sden_2922.
Dihydrofolate <=> Folate. Dihydrofolate + NADP+ <=> Folate + NADPH + H+ (R02236, EC 1.5.1.3). Catalysed by dihydrofolate reductase: Sden_2922.
L-Methionine <=> Methanethiol. O-Acetyl-L-homoserine + Methanethiol <=> L-Methionine + Acetate (R00651, EC 2.5.1.49). Catalysed by O-acetylhomoserine (thiol)-lyase: Sden_0823.
Thiosulfate <=> Sulfite. Thiosulfate + Cyanide ion <=> Sulfite + Thiocyanate (R01931, EC 2.8.1.1). Catalysed by thiosulfate sulfurtransferase: Sden_3617; thiosulfate sulfurtransferase: Sden_1410.
P1,P4-Bis(5'-adenosyl)tetraphosphate <=> ADP. P1,P4-Bis(5'-adenosyl)tetraphosphate + H2O <=> 2 ADP (R00125, EC 3.6.1.41). Catalysed by bis(5'-nucleosyl)-tetraphosphatase (symmetrical): Sden_2890.
AMP <=> Adenine. AMP + H2O <=> Adenine + D-Ribose 5-phosphate (R00182, EC 3.2.2.4). Catalysed by pyrimidine/purine-5'-nucleotide nucleosidase: Sden_2557.
Adenosine <=> Adenine. Adenosine + Orthophosphate <=> Adenine + alpha-D-Ribose 1-phosphate (R01561, EC 2.4.2.1). Catalysed by purine-nucleoside phosphorylase: Sden_1028; purine-nucleoside/S-methyl-5'-thioadenosine phosphorylase / adenosine deaminase: Sden_2862; purine/pyrimidine-nucleoside phosphorylase: Sden_1472.
AMP <=> Adenine. AMP + Diphosphate <=> Adenine + 5-Phospho-alpha-D-ribose 1-diphosphate (R00190, EC 2.4.2.7). Catalysed by adenine phosphoribosyltransferase: Sden_2382.
ATP <=> AMP. ATP + H2O <=> AMP + Diphosphate (R00087, EC 3.6.1.9). Catalysed by nucleoside triphosphate diphosphatase: Sden_1194.
ATP <=> 3',5'-Cyclic AMP. ATP <=> 3',5'-Cyclic AMP + Diphosphate (R00089, EC 4.6.1.1). Catalysed by adenylate cyclase: Sden_2784.
3',5'-Cyclic AMP <=> AMP. 3',5'-Cyclic AMP + H2O <=> AMP (R00191, EC 3.1.4.53). Catalysed by 3',5'-cyclic-AMP phosphodiesterase: Sden_3222.
dATP <=> dADP. dATP + Pyruvate <=> dADP + Phosphoenolpyruvate (R01138, EC 2.7.1.40). Catalysed by pyruvate kinase: Sden_2081.
dADP <=> dAMP. ATP + dAMP <=> ADP + dADP (R01547, EC 2.7.4.3). Catalysed by adenylate kinase: Sden_1430.
dAMP <=> Deoxyadenosine. dAMP + H2O <=> Deoxyadenosine + Orthophosphate (R02088, EC 3.1.3.5, 3.1.3.89). Catalysed by 5'-nucleotidase: Sden_1252; 5'-nucleotidase: Sden_1840; 5'/3'-nucleotidase: Sden_1201; 5'-deoxynucleotidase: Sden_1994; 5'-nucleotidase / UDP-sugar diphosphatase: Sden_2137.
Deoxyadenosine <=> Deoxyinosine. Deoxyadenosine + H2O <=> Deoxyinosine + Ammonia (R02556, EC 3.5.4.4). Catalysed by adenosine deaminase: Sden_3627.
Deoxyadenosine <=> Adenine. Deoxyadenosine + Orthophosphate <=> Adenine + 2-Deoxy-D-ribose 1-phosphate (R02557, EC 2.4.2.1). Catalysed by purine-nucleoside phosphorylase: Sden_1028.
ATP <=> dATP. ATP + Formate <=> dATP + CO2 + H2O (R11634, EC 1.1.98.6). Catalysed by ribonucleoside-triphosphate reductase (formate): Sden_1419.
L-Methionine <=> Methanethiol. L-Methionine + H2O <=> Methanethiol + Ammonia + 2-Oxobutanoate (R00654, EC 4.4.1.11). Catalysed by methionine-gamma-lyase: Sden_2521.
L-Methionine <=> L-Methionine S-oxide. L-Methionine + Thioredoxin disulfide + H2O <=> L-Methionine S-oxide + Thioredoxin (R02025, EC 1.8.4.14). Catalysed by L-methionine (R)-S-oxide reductase: Sden_1720.
Cob(I)yrinate a,c diamide <=> Adenosyl cobyrinate a,c diamide. Cob(I)yrinate a,c diamide + ATP <=> Adenosyl cobyrinate a,c diamide + Triphosphate (R05220, EC 2.5.1.17). Catalysed by cob(I)alamin adenosyltransferase: Sden_1119.
1-(5'-Phosphoribosyl)-5-amino-4-imidazolecarboxamide <=> 5-Amino-4-imidazolecarboxyamide. 1-(5'-Phosphoribosyl)-5-amino-4-imidazolecarboxamide + Diphosphate <=> 5-Amino-4-imidazolecarboxyamide + 5-Phospho-alpha-D-ribose 1-diphosphate (R04378, EC 2.4.2.7). Catalysed by adenine phosphoribosyltransferase: Sden_2382.
IMP <=> Inosine. ATP + Inosine <=> ADP + IMP (R01131, EC 2.7.1.73). Catalysed by inosine kinase: Sden_1431.
Hypoxanthine <=> Deoxyinosine. Deoxyinosine + Orthophosphate <=> Hypoxanthine + 2-Deoxy-D-ribose 1-phosphate (R02748, EC 2.4.2.1). Catalysed by purine-nucleoside phosphorylase: Sden_1028.
IMP <=> Hypoxanthine. IMP + Diphosphate <=> Hypoxanthine + 5-Phospho-alpha-D-ribose 1-diphosphate (R01132, EC 2.4.2.8). Catalysed by hypoxanthine phosphoribosyltransferase: Sden_0654.
Dimethylallyl diphosphate <=> tRNA containing 6-isopentenyladenosine. Dimethylallyl diphosphate + tRNA adenine <=> Diphosphate + tRNA containing 6-isopentenyladenosine (R01122, EC 2.5.1.75). Catalysed by tRNA dimethylallyltransferase: Sden_3206.
3-Methyl-2-oxobutanoic acid <=> L-Valine. L-Valine + Pyruvate <=> 3-Methyl-2-oxobutanoic acid + L-Alanine (R01215, EC 2.6.1.66). Catalysed by alanine-synthesizing transaminase: Sden_1993.
3-Methyl-2-oxobutanoic acid <=> L-Valine. L-Valine + H2O + NAD+ <=> 3-Methyl-2-oxobutanoic acid + Ammonia + NADH + H+ (R01434, EC 1.4.1.9). Catalysed by leucine dehydrogenase: Sden_1823.
3-Methyl-2-oxobutanoic acid <=> [Dihydrolipoyllysine-residue (2-methylpropanoyl)transferase] S-(2-methylpropanoyl)dihydrolipoyllysine. 3-Methyl-2-oxobutanoic acid + Enzyme N6-(lipoyl)lysine <=> [Dihydrolipoyllysine-residue (2-methylpropanoyl)transferase] S-(2-methylpropanoyl)dihydrolipoyllysine + CO2 (R01701, EC 1.2.4.4). Catalysed by 2-oxoisovalerate dehydrogenase E1 component subunit alpha: Sden_1786; 2-oxoisovalerate dehydrogenase E1 component subunit beta: Sden_1787; 2-oxoisovalerate dehydrogenase E1 component: Sden_3017.
2-Oxobutanoate <=> Propanoyl-CoA. 2-Oxobutanoate + CoA <=> Propanoyl-CoA + Formate (R06987, EC 2.3.1.54). Catalysed by formate C-acetyltransferase: Sden_2406.
2-Oxobutanoate <=> 2-(alpha-Hydroxypropyl)thiamine diphosphate. 2-Oxobutanoate + Thiamin diphosphate <=> 2-(alpha-Hydroxypropyl)thiamine diphosphate + CO2 (R10996, EC 1.2.4.4). Catalysed by 2-oxoisovalerate dehydrogenase E1 component subunit alpha: Sden_1786; 2-oxoisovalerate dehydrogenase E1 component subunit beta: Sden_1787; 2-oxoisovalerate dehydrogenase E1 component: Sden_3017.
2-(alpha-Hydroxypropyl)thiamine diphosphate <=> Enzyme N6-(S-propyldihydrolipoyl)lysine. 2-(alpha-Hydroxypropyl)thiamine diphosphate + Enzyme N6-(lipoyl)lysine <=> Enzyme N6-(S-propyldihydrolipoyl)lysine + Thiamin diphosphate (R10997, EC 1.2.4.4). Catalysed by 2-oxoisovalerate dehydrogenase E1 component subunit alpha: Sden_1786; 2-oxoisovalerate dehydrogenase E1 component subunit beta: Sden_1787; 2-oxoisovalerate dehydrogenase E1 component: Sden_3017.
(S)-3-Methyl-2-oxopentanoic acid <=> L-Isoleucine. L-Isoleucine + NAD+ + H2O <=> (S)-3-Methyl-2-oxopentanoic acid + Ammonia + NADH + H+ (R02196, EC 1.4.1.9). Catalysed by leucine dehydrogenase: Sden_1823.
(S)-3-Methyl-2-oxopentanoic acid <=> [Dihydrolipoyllysine-residue (2-methylpropanoyl)transferase] S-(2-methylbutanoyl)dihydrolipoyllysine. (S)-3-Methyl-2-oxopentanoic acid + Enzyme N6-(lipoyl)lysine <=> [Dihydrolipoyllysine-residue (2-methylpropanoyl)transferase] S-(2-methylbutanoyl)dihydrolipoyllysine + CO2 (R04225, EC 1.2.4.4). Catalysed by 2-oxoisovalerate dehydrogenase E1 component subunit alpha: Sden_1786; 2-oxoisovalerate dehydrogenase E1 component subunit beta: Sden_1787; 2-oxoisovalerate dehydrogenase E1 component: Sden_3017.
(S)-2-Methylbutanoyl-CoA <=> [Dihydrolipoyllysine-residue (2-methylpropanoyl)transferase] S-(2-methylbutanoyl)dihydrolipoyllysine. (S)-2-Methylbutanoyl-CoA + Enzyme N6-(dihydrolipoyl)lysine <=> CoA + [Dihydrolipoyllysine-residue (2-methylpropanoyl)transferase] S-(2-methylbutanoyl)dihydrolipoyllysine (R03174, EC 2.3.1.168). Catalysed by 2-oxoisovalerate dehydrogenase E2 component (dihydrolipoyl transacylase): Sden_1788.
D-Fructose <=> D-Fructose 6-phosphate. ATP + D-Fructose <=> ADP + D-Fructose 6-phosphate (R00760, EC 2.7.1.4). Catalysed by fructokinase: Sden_2603.
D-Fructose 1-phosphate <=> Glycerone phosphate. D-Fructose 1-phosphate <=> Glycerone phosphate + D-Glyceraldehyde (R02568, EC 4.1.2.13). Catalysed by fructose-bisphosphate aldolase, class II: Sden_1086.
alpha-D-Glucose <=> beta-D-Glucose (R01602, EC 5.1.3.3). Catalysed by aldose 1-epimerase: Sden_0413.
alpha-D-Glucose <=> Dextrin. Dextrin + H2O <=> D-Glucose + Dextrin (R01791, EC 3.2.1.3). Catalysed by glucoamylase: Sden_2004.
alpha-D-Glucose 6-phosphate <=> alpha-D-Glucose. Protein N(pi)-phospho-L-histidine + D-Glucose <=> Protein histidine + alpha-D-Glucose 6-phosphate (R02738, EC 2.7.1.199). Catalysed by sugar PTS system EIIA component: Sden_1816; glucose PTS system EIICB or EIICBA component: Sden_1548.
CTP <=> CMP. CTP + H2O <=> CMP + Diphosphate (R00515, EC 3.6.1.9, 3.6.1.-). Catalysed by nucleoside triphosphate diphosphatase: Sden_1194; nucleoside triphosphate pyrophosphatase: Sden_3331.
CMP <=> Cytosine. CMP + H2O <=> Cytosine + D-Ribose 5-phosphate (R00510, EC 3.2.2.10). Catalysed by pyrimidine/purine-5'-nucleotide nucleosidase: Sden_2557.
CMP <=> Cytidine. CMP + H2O <=> Cytidine + Orthophosphate (R00511, EC 3.1.3.5, 3.1.3.-). Catalysed by 5'-nucleotidase: Sden_1252; 5'-nucleotidase: Sden_1840; 5'/3'-nucleotidase: Sden_1201; pyrimidine 5'-nucleotidase: Sden_3427; 5'-nucleotidase / UDP-sugar diphosphatase: Sden_2137.
Cytidine <=> Uridine. Cytidine + H2O <=> Uridine + Ammonia (R01878, EC 3.5.4.5). Catalysed by cytidine deaminase: Sden_2288.
Uridine <=> Uracil. Uridine + H2O <=> Uracil + D-Ribose (R01080, EC 3.2.2.3, 3.2.2.8). Catalysed by pyrimidine-specific ribonucleoside hydrolase: Sden_0940.
Cytidine <=> Cytosine. Cytidine + H2O <=> Cytosine + D-Ribose (R02137, EC 3.2.2.8). Catalysed by pyrimidine-specific ribonucleoside hydrolase: Sden_0940.
Cytidine <=> Cytosine. Cytidine + Orthophosphate <=> Cytosine + alpha-D-Ribose 1-phosphate (R02296, EC 2.4.2.2). Catalysed by purine/pyrimidine-nucleoside phosphorylase: Sden_1472.
CMP <=> Cytidine. ATP + Cytidine <=> ADP + CMP (R00513, EC 2.7.1.48). Catalysed by uridine kinase: Sden_2054.
CMP <=> Cytidine. UTP + Cytidine <=> UDP + CMP (R00516). Catalysed by uridine kinase: Sden_2054.
CMP <=> Cytidine. GTP + Cytidine <=> GDP + CMP (R00517, EC 2.7.1.48). Catalysed by uridine kinase: Sden_2054.
CMP <=> Cytidine. dATP + Cytidine <=> dADP + CMP (R01548). Catalysed by uridine kinase: Sden_2054.
CMP <=> Cytidine. dGTP + Cytidine <=> dGDP + CMP (R02091). Catalysed by uridine kinase: Sden_2054.
CMP <=> Cytidine. dCTP + Cytidine <=> dCDP + CMP (R02371). Catalysed by uridine kinase: Sden_2054.
CMP <=> Cytidine. dUTP + Cytidine <=> dUDP + CMP (R02372). Catalysed by uridine kinase: Sden_2054.
CDP <=> CMP. ATP + CMP <=> ADP + CDP (R00512, EC 2.7.4.25). Catalysed by CMP/dCMP kinase: Sden_1752.
dUDP <=> dUMP. ATP + dUMP <=> ADP + dUDP (R02098, EC 2.7.4.9). Catalysed by dTMP kinase: Sden_1167, Sden_2051.
dUMP <=> dCMP. dCMP + H2O <=> dUMP + Ammonia (R01663, EC 3.5.4.12). Catalysed by dCMP deaminase: Sden_0078.
dUTP <=> UTP. UTP + Formate <=> dUTP + CO2 + H2O (R11635, EC 1.1.98.6). Catalysed by ribonucleoside-triphosphate reductase (formate): Sden_1419.
CTP <=> dCTP. CTP + Formate <=> dCTP + CO2 + H2O (R11636, EC 1.1.98.6). Catalysed by ribonucleoside-triphosphate reductase (formate): Sden_1419.
L-Serine <=> D-Serine (R00589, EC 5.1.1.10). Catalysed by amino-acid racemase: Sden_1375.
L-Serine <=> Dehydroalanine. L-Serine <=> Dehydroalanine + H2O (R00590, EC 4.3.1.17). Catalysed by L-serine dehydratase: Sden_1946.
L-Serine <=> 5,10-Methylenetetrahydromethanopterin. L-Serine + 5,6,7,8-Tetrahydromethanopterin <=> 5,10-Methylenetetrahydromethanopterin + Glycine + H2O (R09099, EC 2.1.2.1). Catalysed by glycine hydroxymethyltransferase: Sden_0631, Sden_1142.
Chitin <=> N-Acetyl-D-glucosamine. Chitin + H2O <=> N-Acetyl-D-glucosamine + Chitin (R01206, EC 3.2.1.14). Catalysed by chitinase: Sden_2136; basic endochitinase B: Sden_3140.
N-Acetyl-D-glucosamine <=> N-Acetyl-alpha-D-glucosamine 1-phosphate. N-Acetyl-D-glucosamine + ATP <=> N-Acetyl-alpha-D-glucosamine 1-phosphate + ADP (R08968, EC 2.7.1.162, 2.7.1.-). Catalysed by N-acetylmuramate 1-kinase: Sden_2884.
Chitin <=> Chitobiose. Chitin + H2O <=> Chitobiose + Chitin (R02334, EC 3.2.1.14). Catalysed by chitinase: Sden_2136; basic endochitinase B: Sden_3140.
Chitobiose <=> N-Acetyl-D-glucosamine. Chitobiose + H2O <=> 2 N-Acetyl-D-glucosamine (R00022, EC 3.2.1.52). Catalysed by beta-N-acetylhexosaminidase: Sden_1945; hexosaminidase: Sden_0553.
Uroporphyrinogen I <=> Coproporphyrinogen I. Uroporphyrinogen I <=> Coproporphyrinogen I + 4 CO2 (R04972, EC 4.1.1.37). Catalysed by uroporphyrinogen decarboxylase: Sden_0468.
Heme <=> Heme O. Heme + H2O + trans,trans-Farnesyl diphosphate <=> Heme O + Diphosphate (R07411, EC 2.5.1.141). Catalysed by heme o synthase: Sden_3524.
Heme O <=> Heme A. Heme O + H2O + 2 Acceptor <=> Heme A + 2 Reduced acceptor (R07412, EC 1.17.99.9). Catalysed by heme a synthase: Sden_3523.
Hydroxyproline <=> L-1-Pyrroline-3-hydroxy-5-carboxylate. Hydroxyproline + NAD+ <=> L-1-Pyrroline-3-hydroxy-5-carboxylate + NADH + H+ (R03291, EC 1.5.1.2). Catalysed by pyrroline-5-carboxylate reductase: Sden_2683.
Hydroxyproline <=> L-1-Pyrroline-3-hydroxy-5-carboxylate. Hydroxyproline + NADP+ <=> L-1-Pyrroline-3-hydroxy-5-carboxylate + NADPH + H+ (R03293, EC 1.5.1.2). Catalysed by pyrroline-5-carboxylate reductase: Sden_2683.
alpha-D-Ribose 1-phosphate <=> D-Ribose 5-phosphate (R01057, EC 5.4.2.2, 5.4.2.7). Catalysed by phosphoglucomutase: Sden_1985; phosphopentomutase: Sden_1027.
UMP <=> UTP. UTP + H2O <=> UMP + Diphosphate (R00662, EC 3.6.1.9, 3.6.1.-). Catalysed by nucleoside triphosphate diphosphatase: Sden_1194; nucleoside triphosphate pyrophosphatase: Sden_3331; UTP pyrophosphatase: Sden_1415.
UMP <=> Uridine. UMP + H2O <=> Uridine + Orthophosphate (R00963, EC 3.1.3.5, 3.1.3.-). Catalysed by 5'-nucleotidase: Sden_1252; 5'-nucleotidase: Sden_1840; 5'/3'-nucleotidase: Sden_1201; pyrimidine 5'-nucleotidase: Sden_3427; 5'-nucleotidase / UDP-sugar diphosphatase: Sden_2137.
UMP <=> Uracil. UMP + Diphosphate <=> Uracil + 5-Phospho-alpha-D-ribose 1-diphosphate (R00966, EC 2.4.2.9). Catalysed by uracil phosphoribosyltransferase: Sden_2093.
UMP <=> Uridine. UTP + Uridine <=> UDP + UMP (R00967). Catalysed by uridine kinase: Sden_2054.
UMP <=> Uridine. GTP + Uridine <=> GDP + UMP (R00968, EC 2.7.1.48). Catalysed by uridine kinase: Sden_2054.
UMP <=> Uridine. ITP + Uridine <=> IDP + UMP (R00970). Catalysed by uridine kinase: Sden_2054.
UMP <=> Uridine. dGTP + Uridine <=> dGDP + UMP (R01880). Catalysed by uridine kinase: Sden_2054.
UMP <=> Uridine. dTTP + Uridine <=> dTDP + UMP (R02097). Catalysed by uridine kinase: Sden_2054.
UMP <=> Uridine. dCTP + Uridine <=> dCDP + UMP (R02327). Catalysed by uridine kinase: Sden_2054.
UMP <=> Uridine. dUTP + Uridine <=> dUDP + UMP (R02332). Catalysed by uridine kinase: Sden_2054.
UMP <=> Uracil. UMP + H2O <=> Uracil + D-Ribose 5-phosphate (R12955, EC 3.2.2.10). Catalysed by pyrimidine/purine-5'-nucleotide nucleosidase: Sden_2557.
Riboflavin <=> FMN. FMN + H2O <=> Riboflavin + Orthophosphate (R00548, EC 3.1.3.102). Catalysed by FMN hydrolase / 5-amino-6-(5-phospho-D-ribitylamino)uracil phosphatase: Sden_0394.
Thiamin diphosphate <=> Thiamin monophosphate. Thiamin diphosphate + H2O <=> Thiamin monophosphate + Orthophosphate (R00615, EC 3.6.1.-). Catalysed by ribosome biogenesis GTPase / thiamine phosphate phosphatase: Sden_3213.
Thiamin diphosphate <=> Thiamin triphosphate. Thiamin diphosphate + ADP <=> Thiamin triphosphate + AMP (R11319, EC 2.7.4.3). Catalysed by adenylate kinase: Sden_1430.
Inositol 1-phosphate <=> myo-Inositol. Inositol 1-phosphate + H2O <=> myo-Inositol + Orthophosphate (R01185, EC 3.1.3.25). Catalysed by myo-inositol-1(or 4)-monophosphatase: Sden_1454.
Menaquinone <=> Menaquinol. Menaquinone + H+ + NADH <=> Menaquinol + NAD+ (R02964, EC 1.6.5.2). Catalysed by NAD(P)H dehydrogenase (quinone): Sden_1799.
2-Polyprenyl-6-methoxyphenol <=> 2-Polyprenyl-6-methoxy-1,4-benzoquinone. 2-Polyprenyl-6-methoxyphenol + Oxygen <=> 2-Polyprenyl-6-methoxy-1,4-benzoquinone + H2O (R08773, EC 1.14.13.-). Catalysed by 2-octaprenyl-6-methoxyphenol hydroxylase: Sden_0831.
2-Polyprenyl-6-methoxy-1,4-benzoquinone <=> 2-Polyprenyl-3-methyl-6-methoxy-1,4-benzoquinone. 2-Polyprenyl-6-methoxy-1,4-benzoquinone + S-Adenosyl-L-methionine <=> 2-Polyprenyl-3-methyl-6-methoxy-1,4-benzoquinone + S-Adenosyl-L-homocysteine (R08774). Catalysed by demethylmenaquinone methyltransferase / 2-methoxy-6-polyprenyl-1,4-benzoquinol methylase: Sden_0461.
2-Polyprenyl-3-methyl-6-methoxy-1,4-benzoquinone <=> 2-Polyprenyl-3-methyl-5-hydroxy-6-methoxy-1,4-benzoquinone. 2-Polyprenyl-3-methyl-6-methoxy-1,4-benzoquinone + Reduced acceptor + Oxygen <=> 2-Polyprenyl-3-methyl-5-hydroxy-6-methoxy-1,4-benzoquinone + Acceptor + H2O (R08775, EC 1.14.13.-). Catalysed by 3-demethoxyubiquinol 3-hydroxylase: Sden_0817.
Links Ubiquinol and Ubiquinone. 2 Ubiquinol + Oxygen + 4 H+ <=> 2 Ubiquinone + 2 H2O + 4 H+ (R11325, EC 7.1.1.7). Catalysed by cytochrome bd ubiquinol oxidase subunit I: Sden_1274; cytochrome bd ubiquinol oxidase subunit II: Sden_1275.
meso-2,6-Diaminoheptanedioate <=> UDP-N-acetylmuramoyl-L-alanyl-gamma-D-glutamyl-meso-2,6-diaminopimelate. ATP + UDP-N-acetylmuramoyl-L-alanyl-D-glutamate + meso-2,6-Diaminoheptanedioate <=> ADP + Orthophosphate + UDP-N-acetylmuramoyl-L-alanyl-gamma-D-glutamyl-meso-2,6-diaminopimelate (R02788, EC 6.3.2.13). Catalysed by UDP-N-acetylmuramoyl-L-alanyl-D-glutamate--2,6-diaminopimelate ligase: Sden_0350.
UDP-N-acetylmuramoyl-L-alanyl-gamma-D-glutamyl-meso-2,6-diaminopimelate <=> UDP-N-acetylmuramoyl-L-alanyl-D-glutamyl-6-carboxy-L-lysyl-D-alanyl-D-alanine. ATP + UDP-N-acetylmuramoyl-L-alanyl-gamma-D-glutamyl-meso-2,6-diaminopimelate + D-Alanyl-D-alanine <=> ADP + Orthophosphate + UDP-N-acetylmuramoyl-L-alanyl-D-glutamyl-6-carboxy-L-lysyl-D-alanyl-D-alanine (R04617, EC 6.3.2.10). Catalysed by UDP-N-acetylmuramoyl-tripeptide--D-alanyl-D-alanine ligase: Sden_0351.
UDP-N-acetylmuramoyl-L-alanyl-D-glutamyl-6-carboxy-L-lysyl-D-alanyl-D-alanine <=> Undecaprenyl-diphospho-N-acetylmuramoyl-L-alanyl-D-glutamyl-meso-2,6-diaminopimeloyl-D-alanyl-D-alanine. UDP-N-acetylmuramoyl-L-alanyl-D-glutamyl-6-carboxy-L-lysyl-D-alanyl-D-alanine + di-trans,poly-cis-Undecaprenyl phosphate <=> UMP + Undecaprenyl-diphospho-N-acetylmuramoyl-L-alanyl-D-glutamyl-meso-2,6-diaminopimeloyl-D-alanyl-D-alanine (R05630, EC 2.7.8.13). Catalysed by phospho-N-acetylmuramoyl-pentapeptide-transferase: Sden_0352.
Undecaprenyl-diphospho-N-acetylmuramoyl-L-alanyl-D-glutamyl-meso-2,6-diaminopimeloyl-D-alanyl-D-alanine <=> Undecaprenyl-diphospho-N-acetylmuramoyl-(N-acetylglucosamine)-L-alanyl-D-glutamyl-meso-2,6-diaminopimeloyl-D-alanyl-D-alanine. Undecaprenyl-diphospho-N-acetylmuramoyl-L-alanyl-D-glutamyl-meso-2,6-diaminopimeloyl-D-alanyl-D-alanine + UDP-N-acetyl-alpha-D-glucosamine <=> Undecaprenyl-diphospho-N-acetylmuramoyl-(N-acetylglucosamine)-L-alanyl-D-glutamyl-meso-2,6-diaminopimeloyl-D-alanyl-D-alanine + UDP (R05032, EC 2.4.1.227). Catalysed by UDP-N-acetylglucosamine--N-acetylmuramyl-(pentapeptide) pyrophosphoryl-undecaprenol N-acetylglucosamine transferase: Sden_0355.
UDP-glucose <=> D-Glucose 1-phosphate. UDP-glucose + H2O <=> UMP + D-Glucose 1-phosphate (R00287, EC 3.6.1.9). Catalysed by nucleoside triphosphate diphosphatase: Sden_1194.
Sucrose <=> D-Glucose + D-Fructose. Sucrose + H2O <=> D-Fructose + D-Glucose (R00801, EC 3.2.1.20). Catalysed by alpha-glucosidase: Sden_2002, Sden_2028.
Cellobiose <=> D-Glucose. Cellobiose + H2O <=> 2 D-Glucose (R00306, EC 3.2.1.21). Catalysed by beta-glucosidase: Sden_2605; beta-glucosidase: Sden_2607.
Cellodextrin <=> Cellobiose. Cellodextrin + (n-2) H2O <=> (n-2) D-Glucose + Cellobiose (R02887, EC 3.2.1.21). Catalysed by beta-glucosidase: Sden_2605; beta-glucosidase: Sden_2607.
beta-D-Glucoside <=> D-Glucose. beta-D-Glucoside + H2O <=> D-Glucose + ROH (R03527, EC 3.2.1.21). Catalysed by beta-glucosidase: Sden_2605; beta-glucosidase: Sden_2607.
O-Succinyl-L-homoserine <=> 2-Oxobutanoate. O-Succinyl-L-homoserine + H2O <=> 2-Oxobutanoate + Succinate + Ammonia (R00999, EC 2.5.1.48). Catalysed by cystathionine gamma-synthase: Sden_0615.
O-Succinyl-L-homoserine <=> L-Homocysteine. O-Succinyl-L-homoserine + Hydrogen sulfide <=> L-Homocysteine + Succinate (R01288, EC 2.5.1.48). Catalysed by cystathionine gamma-synthase: Sden_0615.
L-Formylkynurenine <=> Formylanthranilate. L-Formylkynurenine + H2O <=> Formylanthranilate + L-Alanine (R03936, EC 3.7.1.3). Catalysed by kynureninase: Sden_3452.
Anthranilate <=> L-Kynurenine. L-Kynurenine + H2O <=> Anthranilate + L-Alanine (R00987, EC 3.7.1.3). Catalysed by kynureninase: Sden_3452.
3-Hydroxyanthranilate <=> Cinnavalininate. 2 3-Hydroxyanthranilate + 4 Oxygen <=> Cinnavalininate + 2 Superoxide + 2 Hydrogen peroxide + 2 H+ (R02670, EC 1.11.1.21). Catalysed by catalase-peroxidase: Sden_1384.
Nicotinate D-ribonucleotide <=> Deamino-NAD+. Deamino-NAD+ + H2O <=> AMP + Nicotinate D-ribonucleotide (R03004, EC 3.6.1.9). Catalysed by nucleoside triphosphate diphosphatase: Sden_1194.
Nicotinate D-ribonucleotide <=> Nicotinate D-ribonucleoside. Nicotinate D-ribonucleotide + H2O <=> Nicotinate D-ribonucleoside + Orthophosphate (R03346, EC 3.1.3.5). Catalysed by 5'-nucleotidase: Sden_1252; 5'-nucleotidase: Sden_1840; 5'/3'-nucleotidase: Sden_1201; 5'-nucleotidase / UDP-sugar diphosphatase: Sden_2137.
Nicotinate D-ribonucleoside <=> Nicotinate. Nicotinate D-ribonucleoside + Orthophosphate <=> Nicotinate + alpha-D-Ribose 1-phosphate + H+ (R02295, EC 2.4.2.1). Catalysed by purine-nucleoside phosphorylase: Sden_1028.
NAD+ <=> NADP+. ATP + NAD+ <=> ADP + NADP+ (R00104, EC 2.7.1.23). Catalysed by NAD+ kinase: Sden_2573.
NAD+ <=> Nicotinamide. NAD+ + Histone N6-acetyl-L-lysine + H2O <=> Nicotinamide + Histone-L-lysine + O-Acetyl-ADP-ribose + H+ (R10633, EC 2.3.1.286). Catalysed by NAD-dependent protein deacetylase/lipoamidase: Sden_1594.
NAD+ <=> Nicotinamide. NAD+ + Protein N6-acetyl-L-lysine + H2O <=> Nicotinamide + Protein lysine + O-Acetyl-ADP-ribose + H+ (R10634, EC 2.3.1.286). Catalysed by NAD-dependent protein deacetylase/lipoamidase: Sden_1594.
NAD+ <=> NADP+. NADPH + NAD+ + H+ <=> NADP+ + NADH + H+ (R13176, EC 7.1.1.1). Catalysed by proton-translocating NAD(P)+ transhydrogenase subunit alpha: Sden_0931; proton-translocating NAD(P)+ transhydrogenase subunit beta: Sden_0930.
dGDP <=> dGTP. dGTP + Pyruvate <=> dGDP + Phosphoenolpyruvate (R01858, EC 2.7.1.40). Catalysed by pyruvate kinase: Sden_2081.
dGDP <=> dGMP. ATP + dGMP <=> ADP + dGDP (R02090, EC 2.7.4.8). Catalysed by guanylate kinase: Sden_3433.
dCDP <=> dCMP. ATP + dCMP <=> ADP + dCDP (R01665, EC 2.7.4.25). Catalysed by CMP/dCMP kinase: Sden_1752.
4-Methyl-2-oxopentanoate <=> L-Leucine. L-Leucine + H2O + NAD+ <=> 4-Methyl-2-oxopentanoate + Ammonia + NADH + H+ (R01088, EC 1.4.1.9). Catalysed by leucine dehydrogenase: Sden_1823.
Links Enzyme N6-(lipoyl)lysine + 4-Methyl-2-oxopentanoate and [Dihydrolipoyllysine-residue (2-methylpropanoyl)transferase] S-(3-methylbutanoyl)dihydrolipoyllysine. 4-Methyl-2-oxopentanoate + Enzyme N6-(lipoyl)lysine <=> [Dihydrolipoyllysine-residue (2-methylpropanoyl)transferase] S-(3-methylbutanoyl)dihydrolipoyllysine + CO2 (R01702, EC 1.2.4.4). Catalysed by 2-oxoisovalerate dehydrogenase E1 component subunit alpha: Sden_1786; 2-oxoisovalerate dehydrogenase E1 component subunit beta: Sden_1787; 2-oxoisovalerate dehydrogenase E1 component: Sden_3017.
L-Alanine <=> Pyruvate. L-Alanine + NAD+ + H2O <=> Pyruvate + Ammonia + NADH + H+ (R00396, EC 1.4.1.1). Catalysed by alanine dehydrogenase: Sden_1741.
L-Alanine <=> D-Alanine (R00401, EC 5.1.1.1). Catalysed by alanine racemase: Sden_0522.
L-Arginine <=> D-Arginine (R00567, EC 5.1.1.10). Catalysed by amino-acid racemase: Sden_1375.
Indole <=> L-Tryptophan. L-Serine + Indole <=> L-Tryptophan + H2O (R00674, EC 4.2.1.20). Catalysed by tryptophan synthase alpha chain: Sden_2455; tryptophan synthase beta chain: Sden_2454.
Pyridoxal phosphate <=> Pyridoxamine phosphate. Pyridoxamine phosphate + H2O + Oxygen <=> Pyridoxal phosphate + Ammonia + Hydrogen peroxide (R00277, EC 1.4.3.5). Catalysed by pyridoxamine 5'-phosphate oxidase: Sden_1170, Sden_2277.
O-Phospho-L-serine <=> L-Cysteine. O-Phospho-L-serine + Hydrogen sulfide <=> L-Cysteine + Orthophosphate (R07274, EC 2.5.1.47). Catalysed by cysteine synthase: Sden_2520.
Thymine <=> Thymidine. Thymidine + Orthophosphate <=> Thymine + 2-Deoxy-D-ribose 1-phosphate (R01570, EC 2.4.2.2, 2.4.2.4). Catalysed by thymidine phosphorylase: Sden_1026; purine/pyrimidine-nucleoside phosphorylase: Sden_1472.
Thymidine <=> dTMP. ATP + Thymidine <=> ADP + dTMP (R01567, EC 2.7.1.21). Catalysed by thymidine kinase: Sden_2536.
dTTP <=> dTMP. dTTP + H2O <=> dTMP + Diphosphate (R11323, EC 3.6.1.9, 3.6.1.-). Catalysed by nucleoside triphosphate diphosphatase: Sden_1194; nucleoside triphosphate pyrophosphatase: Sden_3331.
dTMP <=> Thymine. dTMP + H2O <=> Thymine + 2-Deoxy-D-ribose 1-phosphate (R12956, EC 3.2.2.10). Catalysed by pyrimidine/purine-5'-nucleotide nucleosidase: Sden_2557.
Thymidine <=> dTMP. dTMP + H2O <=> Thymidine + Orthophosphate (R01569, EC 3.1.3.5, 3.1.3.89, 3.1.3.-). Catalysed by 5'-nucleotidase: Sden_1252; 5'-nucleotidase: Sden_1840; 5'/3'-nucleotidase: Sden_1201; 5'-deoxynucleotidase: Sden_1994; pyrimidine 5'-nucleotidase: Sden_3427; 5'-nucleotidase / UDP-sugar diphosphatase: Sden_2137.
7,8-Diaminononanoate <=> 8-Amino-7-(carboxyamino)nonanoate. 7,8-Diaminononanoate + CO2 <=> 8-Amino-7-(carboxyamino)nonanoate (R12933, EC 6.3.3.3). Catalysed by dethiobiotin synthetase: Sden_1661.
3-Hydroxypimeloyl-CoA <=> 3-Oxopimeloyl-CoA. 3-Hydroxypimeloyl-CoA + NAD+ <=> 3-Oxopimeloyl-CoA + NADH + H+ (R05305, EC 1.1.1.35). Catalysed by 3-hydroxyacyl-CoA dehydrogenase / enoyl-CoA hydratase / 3-hydroxybutyryl-CoA epimerase: Sden_1530; 3-hydroxyacyl-CoA dehydrogenase / enoyl-CoA hydratase / 3-hydroxybutyryl-CoA epimerase / enoyl-CoA isomerase: Sden_0015.
3-Oxopimeloyl-CoA <=> Glutaryl-CoA. 3-Oxopimeloyl-CoA + CoA <=> Glutaryl-CoA + Acetyl-CoA (R05586, EC 2.3.1.16). Catalysed by acetyl-CoA acyltransferase: Sden_0014, Sden_1529.
Biotin <=> Biotinyl-5'-AMP. ATP + Biotin <=> Diphosphate + Biotinyl-5'-AMP (R01074, EC 6.3.4.15). Catalysed by BirA family transcriptional regulator, biotin operon repressor / biotin---[acetyl-CoA-carboxylase] ligase: Sden_0154.
Biotinyl-5'-AMP <=> Holo-[carboxylase]. Biotinyl-5'-AMP + Apo-[carboxylase] <=> AMP + Holo-[carboxylase] (R05145, EC 6.3.4.15). Catalysed by BirA family transcriptional regulator, biotin operon repressor / biotin---[acetyl-CoA-carboxylase] ligase: Sden_0154.
HCO3- <=> CO2. HCO3- + H+ <=> CO2 + H2O (R10092, EC 4.2.1.1). Catalysed by carbonic anhydrase: Sden_1811.
Starch <=> alpha-D-Glucose. Starch + H2O <=> D-Glucose + Starch (R01790, EC 3.2.1.3). Catalysed by glucoamylase: Sden_2004.
Starch <=> Dextrin. Starch <=> Dextrin + Maltose (R02112, EC 3.2.1.1). Catalysed by alpha-amylase: Sden_1800.
Maltodextrin <=> Maltose. Maltodextrin + H2O <=> Maltose (R11262, EC 3.2.1.1). Catalysed by alpha-amylase: Sden_1800.
Maltose <=> D-Glucose. Maltose + H2O <=> 2 D-Glucose (R00028, EC 3.2.1.20). Catalysed by alpha-glucosidase: Sden_2002, Sden_2028.
Tetrahydrobiopterin <=> 4a-Hydroxytetrahydrobiopterin. L-Phenylalanine + Tetrahydrobiopterin + Oxygen <=> L-Tyrosine + 4a-Hydroxytetrahydrobiopterin (R07211, EC 1.14.16.1). Catalysed by phenylalanine-4-hydroxylase: Sden_2595.
4a-Hydroxytetrahydrobiopterin <=> Dihydrobiopterin. 4a-Hydroxytetrahydrobiopterin <=> Dihydrobiopterin + H2O (R04734, EC 4.2.1.96). Catalysed by 4a-hydroxytetrahydrobiopterin dehydratase: Sden_2594.
Tetrahydrobiopterin <=> 7,8-Dihydrobiopterin. Tetrahydrobiopterin + NADP+ <=> 7,8-Dihydrobiopterin + NADPH + H+ (R11765, EC 1.5.1.3). Catalysed by dihydrofolate reductase: Sden_2922.
Naringenin <=> Naringenin 7-O-beta-D-glucoside. Naringenin 7-O-beta-D-glucoside + H2O <=> Naringenin + beta-D-Glucose (R13081, EC 3.2.1.21). Catalysed by beta-glucosidase: Sden_2605; beta-glucosidase: Sden_2607.
(S)-4-Hydroxymandelonitrile <=> Dhurrin. Dhurrin + H2O <=> (S)-4-Hydroxymandelonitrile + beta-D-Glucose (R10035, EC 3.2.1.21). Catalysed by beta-glucosidase: Sden_2605; beta-glucosidase: Sden_2607.

The pathway described above: Metabolic pathways - Shewanella denitrificans
KEGG pathway sdn01100
